Gut microbiome atlas model msp_1404: Starch and sucrose metabolism
Organism: Prevotella bivia (metagenomic species pangenome msp_1404)
14 reactions.
The model file names no subsystems; reactions are grouped by the subsystem or pathway that their identifiers have in BiGG, VMH, KEGG or MetaCyc, so a group may be only a fragment of its pathway.

reaction | equation | compartment | EC | gene rule | PMID
rxn00020: beta-D-Glucoside glucohydrolase | H2O + CELB -> 2 beta-D-Glucose | cytosol | 3.2.1.21 | - | -
rxn00222: 1,4-beta-D-Glucan glucohydrolase | H2O + CELB -> 2 D-Glucose | cytosol | 3.2.1.74, 3.2.1.21 | - | -
rxn00698: Cellobiose:orthophosphate alpha-D-glucosyltransferase | Phosphate + H+ + CELB <-> D-Glucose + Glucose-1-phosphate | cytosol | 2.4.1.20 | - | -
rxn08126: Amylomaltase (maltotriose) | Maltose + Amylotriose <-> D-Glucose + Maltotetraose | cytosol | 2.4.1.25 | - | -
rxn08127: Amylomaltase (maltotetraose) | Maltose + Maltotetraose <-> D-Glucose + Maltopentaose | cytosol | 2.4.1.25 | - | -
rxn08128: Amylomaltase (maltopentaose) | Maltose + Maltopentaose <-> D-Glucose + Maltohexaose | cytosol | 2.4.1.25 | - | -
rxn00577: Sucrose:orthophosphate alpha-D-glucosyltransferase | Phosphate + H+ + Sucrose <-> D-Fructose + Glucose-1-phosphate | cytosol | 2.4.1.7 | - | -
rxn06096: 1,4-alpha-D-Glucan:orthophosphate alpha-D-glucosyltransferase | Phosphate + H+ + Starch <-> Glucose-1-phosphate + Amylose | cytosol | 2.4.1.1 | - | -
rxn00606: alpha,alpha-Trehalose-6-phosphate phosphoglucohydrolase | H2O + Trehalose 6-phosphate -> D-Glucose + D-glucose-6-phosphate | cytosol | 3.2.1.122, 3.2.1.93 | - | -
rxn01007: UDP-D-glucuronate carboxy-lyase | H+ + UDPglucuronate <-> CO2 + UDP-xylose | cytosol | 4.1.1.35 | - | -
rxn01967: beta-D-Glucose 1-phosphate 1,6-phosphomutase | beta-D-Glucose 1-phosphate <-> beta-D-Glucose 6-phosphate | cytosol | 5.4.2.6 | - | -
rxn06094: Dextrin 6-alpha-D-glucanohydrolase | H2O + Starch -> D-Glucose + Amylose | cytosol | 3.2.1.33 | - | -
rxn06403: D-Glucoside glucohydrolase | H2O + D-Glucoside -> D-Glucose + ROH | cytosol | 3.2.1.21 | - | -
rxn06097: 1,4-alpha-D-Glucan maltohydrolase | Starch -> 4 D-Glucose + Maltose | cytosol | 3.2.1.2 | - | -